Xylan Metabolism in an organism or community that the file does not name
Subsystem of GCF_001718695.1 (allons42/eBiota), a genome-scale metabolic model of an organism or community that the file does not name. It holds 4 reactions and 1 gene.
The model file names no subsystems; reactions are grouped by the subsystem or pathway that their identifiers have in BiGG, VMH, KEGG or MetaCyc, so a group may be only a fragment of its pathway.

1. Alpha-glucuronidase, de-branching xylan
   H2O + Xylan (4 backbone units, 1 glcur side chain) ⇌ D-Glucuronate + Xylotetraose  (cytosol)

2. Exo-xylosidase
   3 H2O + Xylotetraose ⇌ 4 D-Xylose  (cytosol)
   Genes: WP_069240615.1

3. Exo-xylosidase
   2 H2O + Xylotriose ⇌ 3 D-Xylose  (cytosol)
   Genes: WP_069240615.1

4. Exo-xylosidase
   H2O + Xylobiose ⇌ 2 D-Xylose  (cytosol)
   Genes: WP_069240615.1